# Cardiolipin Biosynthesis CL(14:0/18:3(6Z,9Z,12Z)/18:3(6Z,9Z,12Z)/20:0) (SMP0083237, PW084255)

Organism: Caenorhabditis elegans
Category: Metabolic

## Steps
1. NADH + Dihydroxyacetone phosphate + Hydrogen Ion => NAD + Glycerol 3-phosphate; catalyst: Glycerol-3-phosphate dehydrogenase [NAD(+)], cytoplasmic (gpdh-2)
2. Tetradecanoyl-CoA + Glycerol 3-phosphate => Coenzyme A + LPA(14:0/0:0); catalyst: Probable glycerol-3-phosphate acyltransferase, mitochondrial (acl-6)
3. LPA(14:0/0:0) + gamma-Linolenoyl-CoA => Coenzyme A + PA(14:0/18:3(6Z,9Z,12Z)); catalyst: Putative 1-acyl-sn-glycerol-3-phosphate acyltransferase acl-1 (acl-1)
4. Transport: PA(14:0/18:3(6Z,9Z,12Z)) [Mitochondrial Outer Membrane] => PA(14:0/18:3(6Z,9Z,12Z)) [Mitochondrial Inner Membrane]
5. Cytidine triphosphate + PA(14:0/18:3(6Z,9Z,12Z)) => CDP-DG(14:0/18:3(6Z,9Z,12Z)) + Pyrophosphate; catalyst: Phosphatidate cytidylyltransferase (cdgs-1); EC 2.7.7.41
6. CDP-DG(14:0/18:3(6Z,9Z,12Z)) + Glycerol 3-phosphate => Cytidine monophosphate + PGP(14:0/18:3(6Z,9Z,12Z)); catalyst: CDP-diacylglycerol--glycerol-3-phosphate 3-phosphatidyltransferase (pgs-1); EC 2.7.8.5
7. PGP(14:0/18:3(6Z,9Z,12Z)) + Water => PG(14:0/18:3(6Z,9Z,12Z)) + Phosphate; catalyst: Uncharacterized protein (F13D11.3)
8. CDP-DG(18:3(6Z,9Z,12Z)/20:0) + PG(14:0/18:3(6Z,9Z,12Z)) => Cytidine monophosphate + CL(14:0/18:3(6Z,9Z,12Z)/18:3(6Z,9Z,12Z)/20:0); catalyst: Probable cardiolipin synthase (CMP-forming) (crls-1)

## Linked pathways
Glycolysis via Dihydroxyacetone phosphate

## Proteins
Probable glycerol-3-phosphate dehydrogenase 2 (gpdh-2, P34517); Probable cardiolipin synthase (CMP-forming) (crls-1, O01916); Uncharacterized protein (F13D11.3, Q19388); CDP-diacylglycerol--glycerol-3-phosphate 3-phosphatidyltransferase (pgs-1, Q9BL79); Phosphatidate cytidylyltransferase (cdgs-1, P53439); Putative 1-acyl-sn-glycerol-3-phosphate acyltransferase acl-1 (acl-1, Q93841); Probable glycerol-3-phosphate acyltransferase, mitochondrial (acl-6, Q22949)

## Metabolites
CDP-DG(14:0/18:3(6Z,9Z,12Z)); CDP-DG(18:3(6Z,9Z,12Z)/20:0); CL(14:0/18:3(6Z,9Z,12Z)/18:3(6Z,9Z,12Z)/20:0); Coenzyme A; Cytidine monophosphate; Cytidine triphosphate; Dihydroxyacetone phosphate; Glycerol 3-phosphate; Hydrogen Ion; LPA(14:0/0:0); NAD; NADH; PA(14:0/18:3(6Z,9Z,12Z)); PG(14:0/18:3(6Z,9Z,12Z)); PGP(14:0/18:3(6Z,9Z,12Z)); Phosphate; Pyrophosphate; Tetradecanoyl-CoA; Water; gamma-Linolenoyl-CoA

## Summary
Cardiolipin (CL) is an important component of the inner mitochondrial membrane where it constitutes about 20% of the total lipid composition. It is essential for the optimal function of numerous enzymes that are involved in mitochondrial energy metabolism (Wikipedia). Cardiolipin biosynthesis occurs mainly in the mitochondria, but there also exists an alternative synthesis route for CDP-diacylglycerol that takes place in the endoplasmic reticulum. This second route may supplement this pathway. All membrane-localized enzymes are coloured dark green in the image. First, dihydroxyacetone phosphate (or glycerone phosphate) from glycolysis is used by the cytosolic enzyme glycerol-3-phosphate dehydrogenase [NAD(+)] to synthesize sn-glycerol 3-phosphate. Second, the mitochondrial outer membrane enzyme glycerol-3-phosphate acyltransferase esterifies an acyl-group to the sn-1 position of sn-glycerol 3-phosphate to form 1-acyl-sn-glycerol 3-phosphate (lysophosphatidic acid or LPA). Third, the enzyme 1-acyl-sn-glycerol-3-phosphate acyltransferase converts LPA into phosphatidic acid (PA or 1,2-diacyl-sn-glycerol 3-phosphate) by esterifying an acyl-group to the sn-2 position of the glycerol backbone. PA is then transferred to the inner mitochondrial membrane to continue cardiolipin synthesis. Fourth, magnesium-dependent phosphatidate cytidylyltransferase catalyzes the conversion of PA into CDP-diacylglycerol. Fifth, CDP-diacylglycerol--glycerol-3-phosphate 3-phosphatidyltransferase synthesizes phosphatidylglycerophosphate (PGP). Sixth, phosphatidylglycerophosphatase and protein-tyrosine phosphatase dephosphorylates PGP to form phosphatidylglycerol (PG). Last, cardiolipin synthase catalyzes the synthesis of cardiolipin by transferring a phosphatidyl group from a second CDP-diacylglycerol to PG.

## References
PMID 22409430, PMID 28978773, PMID 26121959